Cardiolipin Biosynthesis CL(16:1(9Z)/16:1(9Z)/18:1(11Z)/16:1(9Z)) (SMP0027534, PW028411)

Organism: Homo sapiens
Category: Metabolic

Reactions and transport:
1. NADH + Dihydroxyacetone phosphate + Hydrogen Ion => NAD + Glycerol 3-phosphate; catalysed by Glycerol-3-phosphate dehydrogenase [NAD(+)], cytoplasmic (GPD1)
2. Palmitoleyl-CoA + Glycerol 3-phosphate => Coenzyme A + LPA(16:1(9Z)/0:0); catalysed by Glycerol-3-phosphate acyltransferase 1, mitochondrial (GPAM)
3. LPA(16:1(9Z)/0:0) + Palmitoleyl-CoA => Coenzyme A + PA(16:1(9Z)/16:1(9Z)); catalysed by 1-acyl-sn-glycerol-3-phosphate acyltransferase epsilon (AGPAT5)
4. Cytidine triphosphate + PA(16:1(9Z)/16:1(9Z)) => CDP-DG(16:1(9Z)/16:1(9Z)) + Pyrophosphate; catalysed by Phosphatidate cytidylyltransferase 2 (CDS2); EC 2.7.7.41
5. CDP-DG(16:1(9Z)/16:1(9Z)) + Glycerol 3-phosphate => Cytidine monophosphate + PGP(16:1(9Z)/16:1(9Z)); catalysed by CDP-diacylglycerol--glycerol-3-phosphate 3-phosphatidyltransferase, mitochondrial (PGS1); EC 2.7.8.5
6. PGP(16:1(9Z)/16:1(9Z)) + Water => PG(16:1(9Z)/16:1(9Z)) + Phosphate; catalysed by Phosphatidylglycerophosphatase and protein-tyrosine phosphatase 1 (PTPMT1)
7. CDP-DG(18:1(11Z)/16:1(9Z)) + PG(16:1(9Z)/16:1(9Z)) => Cytidine monophosphate + CL(16:1(9Z)/16:1(9Z)/18:1(11Z)/16:1(9Z)); catalysed by Cardiolipin synthase (CRLS1)

Linked pathways:
Glycolysis via Dihydroxyacetone phosphate

Proteins:
Phosphatidate cytidylyltransferase 2 (CDS2, O95674); Cardiolipin synthase (CRLS1, Q9UJA2); CDP-diacylglycerol--glycerol-3-phosphate 3-phosphatidyltransferase, mitochondrial (PGS1, Q32NB8); Glycerol-3-phosphate acyltransferase 1, mitochondrial (GPAM, Q9HCL2); Glycerol-3-phosphate dehydrogenase [NAD(+)], cytoplasmic (GPD1, P21695); Phosphatidylglycerophosphatase and protein-tyrosine phosphatase 1 (PTPMT1, Q8WUK0); 1-acyl-sn-glycerol-3-phosphate acyltransferase epsilon (AGPAT5, Q9NUQ2)

Metabolites:
CDP-DG(16:1(9Z)/16:1(9Z)); CDP-DG(18:1(11Z)/16:1(9Z)); CL(16:1(9Z)/16:1(9Z)/18:1(11Z)/16:1(9Z)); Coenzyme A; Cytidine monophosphate; Cytidine triphosphate; Dihydroxyacetone phosphate; Glycerol 3-phosphate; Hydrogen Ion; LPA(16:1(9Z)/0:0); NAD; NADH; PA(16:1(9Z)/16:1(9Z)); PG(16:1(9Z)/16:1(9Z)); PGP(16:1(9Z)/16:1(9Z)); Palmitoleyl-CoA; Phosphate; Pyrophosphate; Water

Summary:
Cardiolipin (CL) is an important component of the inner mitochondrial membrane where it constitutes about 20% of the total lipid composition. It is essential for the optimal function of numerous enzymes that are involved in mitochondrial energy metabolism. (Wikipedia) Cardiolipin biosynthesis occurs mainly in the mitochondria, but there also exists an alternative synthesis route for CDP-diacylglycerol that takes place in the endoplasmic reticulum. This second route may supplement this pathway. All membrane-localized enzymes are coloured dark green in the image. First, dihydroxyacetone phosphate (or glycerone phosphate) from glycolysis is used by the cytosolic enzyme glycerol-3-phosphate dehydrogenase [NAD(+)] to synthesize sn-glycerol 3-phosphate. Second, the mitochondrial outer membrane enzyme glycerol-3-phosphate acyltransferase esterifies an acyl-group to the sn-1 position of sn-glycerol 3-phosphate to form 1-acyl-sn-glycerol 3-phosphate (lysophosphatidic acid or LPA). Third, the enzyme 1-acyl-sn-glycerol-3-phosphate acyltransferase converts LPA into phosphatidic acid (PA or 1,2-diacyl-sn-glycerol 3-phosphate) by esterifying an acyl-group to the sn-2 position of the glycerol backbone. PA is then transferred to the inner mitochondrial membrane to continue cardiolipin synthesis. Fourth, magnesium-dependent phosphatidate cytidylyltransferase catalyzes the conversion of PA into CDP-diacylglycerol. Fifth, CDP-diacylglycerol--glycerol-3-phosphate 3-phosphatidyltransferase synthesizes phosphatidylglycerophosphate (PGP). Sixth, phosphatidylglycerophosphatase and protein-tyrosine phosphatase dephosphorylates PGP to form phosphatidylglycerol (PG). Last, cardiolipin synthase catalyzes the synthesis of cardiolipin by transferring a phosphatidyl group from a second CDP-diacylglycerol to PG. It requires a divalent metal cation cofactor.

References:
PMID 16678169, PMID 21173190, PMID 22409430, PMID 18238778, PMID 16460752, PMID 24549054, PMID 7772607, PMID 14702039, PMID 17974005